S3_minglc_871_04-11-2021 (andreas-wagner-uzh/community-assembly-2022): Glyoxylate and dicarboxylate metabolism
Organism: an organism or community that the file does not name
6 reactions.
The model file names no subsystems; reactions are grouped by the subsystem or pathway that their identifiers have in BiGG, VMH, KEGG or MetaCyc, so a group may be only a fragment of its pathway.

1. (3R)-3-Hydroxybutanoyl-CoA hydro-lyase (R03027)
   (R)-3-Hydroxybutanoyl-CoA <-> H2O + b2coa  (cytosol)

2. tartrate dehydrogenase (R06180)
   NAD + tartr-L <-> NADH + H+ + Oxaloglycolate  (cytosol)

3. Formyl-CoA hydrolase (R00521)
   H2O + forcoa -> CoA + for  (cytosol)

4. Formate:NAD+ oxidoreductase (R00519)
   NAD + for -> NADH + CO2 + H+  (cytosol)

5. oxalate:oxygen oxidoreductase (R00273)
   O2 + oxa -> 2 CO2 + H2O2  (cytosol)

6. Hydroxypyruvate carboxy-lyase (R01393)
   hpyr -> CO2 + gcald  (cytosol)